Pathway: Metabolic pathways - Pseudomonas chlororaphis PCL1606 (part 9 of 10)
KEGG pathway pcz01100
Organism: Pseudomonas chlororaphis PCL1606 (Prokaryotes > Bacteria > other Gammaproteobacteria > Pseudomonas)
Genes are placed on KEGG's reference pathway by orthology. The organism may not use every step.
Only part of this genome's gene assignments is listed here.

Further reactions
3-(Methylthio)propanoate <=> 1,2-Dihydroxy-5-(methylthio)pent-1-en-3-one. 1,2-Dihydroxy-5-(methylthio)pent-1-en-3-one + Oxygen <=> 3-(Methylthio)propanoate + Formate + CO (R07363, EC 1.13.11.53). Catalysed by 1,2-dihydroxy-3-keto-5-methylthiopentene dioxygenase: PCL1606_18260.
1-Aminocyclopropane-1-carboxylate <=> 2-Oxobutanoate. 1-Aminocyclopropane-1-carboxylate + H2O <=> 2-Oxobutanoate + Ammonia (R00997, EC 3.5.99.7). Catalysed by 1-aminocyclopropane-1-carboxylate deaminase: PCL1606_22800.
Ethanolamine <=> Acetaldehyde. Ethanolamine <=> Acetaldehyde + Ammonia (R00749, EC 4.3.1.7). Catalysed by ethanolamine ammonia-lyase large subunit: PCL1606_07930; ethanolamine ammonia-lyase small subunit: PCL1606_07920.
CDP-diacylglycerol <=> Phosphatidylglycerophosphate. CDP-diacylglycerol + sn-Glycerol 3-phosphate <=> CMP + Phosphatidylglycerophosphate (R01801, EC 2.7.8.5). Catalysed by CDP-diacylglycerol---glycerol-3-phosphate 3-phosphatidyltransferase: PCL1606_25230.
Phosphatidylglycerophosphate <=> Phosphatidylglycerol. Phosphatidylglycerophosphate + H2O <=> Phosphatidylglycerol + Orthophosphate (R02029, EC 3.1.3.27). Catalysed by phosphatidylglycerophosphatase A: PCL1606_07450.
Cardiolipin <=> Phosphatidylglycerol. 2 Phosphatidylglycerol <=> Cardiolipin + Glycerol (R07390, EC 2.7.8.-). Catalysed by cardiolipin synthase A/B: PCL1606_00330, PCL1606_07230.
D-Glucose 6-phosphate <=> D-Glucose. ATP + D-Glucose <=> ADP + D-Glucose 6-phosphate (R00299, EC 2.7.1.2). Catalysed by glucokinase: PCL1606_15570.
D-Glucose 6-phosphate <=> D-Fructose 6-phosphate (R00771, EC 5.3.1.9). Catalysed by glucose-6-phosphate isomerase: PCL1606_09890.
Glutathione <=> Cys-Gly. Glutathione + H2O <=> Cys-Gly + L-Glutamate (R00494, EC 3.4.19.13). Catalysed by gamma-glutamyltranspeptidase / glutathione hydrolase: PCL1606_10760, PCL1606_30550, PCL1606_53230.
Cys-Gly <=> Glycine + L-Cysteine. Cys-Gly + H2O <=> L-Cysteine + Glycine (R00899, EC 3.4.11.1, 3.4.11.2). Catalysed by leucyl aminopeptidase: PCL1606_50360; aminopeptidase N: PCL1606_33490.
Glutathione <=> (5-L-Glutamyl)-L-amino acid. Glutathione + L-Amino acid <=> Cys-Gly + (5-L-Glutamyl)-L-amino acid (R01262, EC 2.3.2.2). Catalysed by gamma-glutamyltranspeptidase / glutathione hydrolase: PCL1606_10760, PCL1606_30550, PCL1606_53230.
Glutathione <=> R-S-Glutathione. RX + Glutathione <=> Halide + R-S-Glutathione (R03522, EC 2.5.1.18). Catalysed by glutathione S-transferase: PCL1606_00030, PCL1606_02130, PCL1606_14820, PCL1606_16010, PCL1606_16050, PCL1606_18150, PCL1606_43210.
R-S-Glutathione <=> R-S-Cysteinylglycine. R-S-Glutathione + H2O <=> R-S-Cysteinylglycine + L-Glutamate (R03916, EC 2.3.2.2). Catalysed by gamma-glutamyltranspeptidase / glutathione hydrolase: PCL1606_10760, PCL1606_30550, PCL1606_53230.
R-S-Cysteinylglycine <=> S-Substituted L-cysteine. R-S-Cysteinylglycine + H2O <=> S-Substituted L-cysteine + Glycine (R04951, EC 3.4.11.1, 3.4.11.2). Catalysed by leucyl aminopeptidase: PCL1606_50360; aminopeptidase N: PCL1606_33490.
Glutathione disulfide <=> Glutathione. 2 Glutathione + NADP+ <=> Glutathione disulfide + NADPH + H+ (R00115, EC 1.8.1.7). Catalysed by glutathione reductase (NADPH): PCL1606_26740.
Glutathione <=> 5-Oxoproline + Cys-Gly. Glutathione <=> Cys-Gly + 5-Oxoproline (R11861, EC 4.3.2.7). Catalysed by glutathione-specific gamma-glutamylcyclotransferase: PCL1606_02460.
Glutathione disulfide <=> Glutathione. Hydrogen peroxide + 2 Glutathione <=> Glutathione disulfide + 2 H2O (R00274, EC 1.11.1.9). Catalysed by glutathione peroxidase: PCL1606_17620, PCL1606_19310, PCL1606_51520.
L-Fuculose 1-phosphate <=> Glycerone phosphate. L-Fuculose 1-phosphate <=> Glycerone phosphate + (S)-Lactaldehyde (R02262, EC 4.1.2.17). Catalysed by L-fuculose-phosphate aldolase: PCL1606_47170.
L-Fucose <=> L-Fucono-1,5-lactone. L-Fucose + NAD+ <=> L-Fucono-1,5-lactone + NADH + H+ (R08926, EC 1.1.1.122). Catalysed by D-threo-aldose 1-dehydrogenase: PCL1606_25930.
Nitroalkane <=> Nitrite. Ethylnitronate + Oxygen + Reduced FMN <=> Acetaldehyde + Nitrite + FMN + H2O (R00025, EC 1.13.12.16). Catalysed by nitronate monooxygenase: PCL1606_06740, PCL1606_07780, PCL1606_26560.
Peptide <=> L-Proline. Peptide + H2O <=> L-Proline + Peptide (R00135, EC 3.4.11.5). Catalysed by proline iminopeptidase: PCL1606_56740.
4-Hydroxy-2-oxoglutarate <=> Glyoxylate. 4-Hydroxy-2-oxoglutarate <=> Pyruvate + Glyoxylate (R00470, EC 4.1.3.42). Catalysed by 2-dehydro-3-deoxyphosphogluconate aldolase / (4S)-4-hydroxy-2-oxoglutarate aldolase: PCL1606_15720.
L-Asparagine <=> L-Aspartate. L-Asparagine + H2O <=> L-Aspartate + Ammonia (R00485, EC 3.5.1.1, 3.5.1.38). Catalysed by L-asparaginase: PCL1606_00790; glutamin-(asparagin-)ase: PCL1606_39600.
Nitrile <=> Ammonia. Nitrile + 2 H2O <=> Carboxylate + Ammonia (R00540, EC 3.5.5.1). Catalysed by nitrilase: PCL1606_31930.
L-Asparagine <=> L-Aspartate. ATP + L-Aspartate + L-Glutamine + H2O <=> AMP + Diphosphate + L-Asparagine + L-Glutamate (R00578, EC 6.3.5.4). Catalysed by asparagine synthase (glutamine-hydrolysing): PCL1606_18400.
ITP <=> IMP. ITP + H2O <=> IMP + Diphosphate (R00720, EC 3.6.1.66). Catalysed by XTP/dITP diphosphohydrolase: PCL1606_03660; nucleoside triphosphate diphosphatase: PCL1606_17360.
ITP <=> IDP. ATP + IDP <=> ADP + ITP (R00722, EC 2.7.4.6). Catalysed by nucleoside-diphosphate kinase: PCL1606_13030.
Ethanol <=> Acetaldehyde. Ethanol + NADP+ <=> Acetaldehyde + NADPH + H+ (R00746, EC 1.1.1.2). Catalysed by alcohol dehydrogenase (NADP+): PCL1606_25880, PCL1606_42160.
Ethanol <=> Acetaldehyde. Ethanol + NAD+ <=> Acetaldehyde + NADH + H+ (R00754, EC 1.1.1.1). Catalysed by S-(hydroxymethyl)glutathione dehydrogenase / alcohol dehydrogenase: PCL1606_49000; alcohol dehydrogenase: PCL1606_47140.
Mannitol <=> D-Fructose. Mannitol + NAD+ <=> D-Fructose + NADH + H+ (R00868, EC 1.1.1.67). Catalysed by mannitol 2-dehydrogenase: PCL1606_31030.
D-Ribose <=> D-Ribose 5-phosphate. ATP + D-Ribose <=> ADP + D-Ribose 5-phosphate (R01051, EC 2.7.1.15). Catalysed by ribokinase: PCL1606_39540.
ADP-ribose <=> D-Ribose 5-phosphate. ADP-ribose + H2O <=> AMP + D-Ribose 5-phosphate (R01054, EC 3.6.1.13, 3.6.1.-). Catalysed by ADP-ribose diphosphatase: PCL1606_37400, PCL1606_55500; ADP compounds hydrolase: PCL1606_57760.
2-Oxosuccinamate <=> Oxaloacetate. 2-Oxosuccinamate + H2O <=> Oxaloacetate + Ammonia (R00348, EC 3.5.1.3). Catalysed by omega-amidase: PCL1606_13130.
5-Methylcytosine <=> Thymine. 5-Methylcytosine + H2O <=> Thymine + Ammonia (R01411, EC 3.5.4.1). Catalysed by cytosine/creatinine deaminase: PCL1606_22290.
D-Xylose <=> D-Xylonolactone. D-Xylose + NAD+ <=> D-Xylonolactone + NADH + H+ (R01429, EC 1.1.1.175). Catalysed by D-xylose 1-dehydrogenase: PCL1606_34270.
Cob(I)alamin <=> Cobamide coenzyme. ATP + Cob(I)alamin <=> Triphosphate + Cobamide coenzyme (R01492, EC 2.5.1.17). Catalysed by cob(I)alamin adenosyltransferase: PCL1606_14840; cob(I)alamin adenosyltransferase: PCL1606_17490.
2-Amino-2-deoxy-D-gluconate <=> 2-Dehydro-3-deoxy-D-gluconate. 2-Amino-2-deoxy-D-gluconate <=> 2-Dehydro-3-deoxy-D-gluconate + Ammonia (R01544, EC 4.3.1.9). Catalysed by glucosaminate ammonia-lyase: PCL1606_51480.
Deoxycytidine <=> dCMP. dCMP + H2O <=> Deoxycytidine + Orthophosphate (R01664, EC 3.1.3.5). Catalysed by 5'-nucleotidase: PCL1606_19060, PCL1606_29820; 5'/3'-nucleotidase: PCL1606_30230, PCL1606_48960.
Pyridoxal <=> Pyridoxamine. Pyridoxamine + H2O + Oxygen <=> Pyridoxal + Ammonia + Hydrogen peroxide (R01710, EC 1.4.3.5). Catalysed by pyridoxamine 5'-phosphate oxidase: PCL1606_47980.
Pyridoxal <=> Pyridoxine. Pyridoxine + Oxygen <=> Pyridoxal + Hydrogen peroxide (R01711, EC 1.4.3.5). Catalysed by pyridoxamine 5'-phosphate oxidase: PCL1606_47980.
(R)-S-Lactoylglutathione <=> (R)-Lactate. (R)-S-Lactoylglutathione + H2O <=> Glutathione + (R)-Lactate (R01736, EC 3.1.2.6). Catalysed by hydroxyacylglutathione hydrolase: PCL1606_11760, PCL1606_33720.
2-Keto-D-gluconic acid <=> D-Gluconic acid. D-Gluconic acid + NADP+ <=> 2-Keto-D-gluconic acid + NADPH + H+ (R01739, EC 1.1.1.215). Catalysed by glyoxylate/hydroxypyruvate/2-ketogluconate reductase: PCL1606_51000.
2-Keto-D-gluconic acid <=> D-Gluconic acid. D-Gluconic acid + FAD <=> 2-Keto-D-gluconic acid + FADH2 (R01741, EC 1.1.99.3). Catalysed by gluconate 2-dehydrogenase alpha chain: PCL1606_60250; gluconate 2-dehydrogenase gamma chain: PCL1606_60260.
O-Acetyl-L-homoserine <=> L-Homoserine. Acetyl-CoA + L-Homoserine <=> CoA + O-Acetyl-L-homoserine (R01776, EC 2.3.1.31). Catalysed by homoserine O-acetyltransferase/O-succinyltransferase: PCL1606_03690.
Quinate <=> 3-Dehydroquinate. Quinate + NAD+ <=> 3-Dehydroquinate + NADH + H+ (R01872, EC 1.1.1.24). Catalysed by quinate/shikimate dehydrogenase (NAD+): PCL1606_08840.
Quinate <=> 3-Dehydroquinate. Quinate + PQQ <=> PQQH2 + 3-Dehydroquinate (R01873, EC 1.1.5.8). Catalysed by quinate dehydrogenase (quinone): PCL1606_05900.
Imidazole-4-acetaldehyde <=> Imidazole-4-acetate. Imidazole-4-acetaldehyde + NAD+ + H2O <=> Imidazole-4-acetate + NADH + H+ (R04065, EC 1.2.1.3). Catalysed by aldehyde dehydrogenase (NAD+): PCL1606_34590, PCL1606_35160.
N-Methylhistamine <=> Methylimidazole acetaldehyde. N-Methylhistamine + H2O + Oxygen <=> Methylimidazole acetaldehyde + Ammonia + Hydrogen peroxide (R04674, EC 1.4.3.4). Catalysed by monoamine oxidase: PCL1606_25450.
Nicotinamide-beta-riboside <=> Nicotinamide D-ribonucleotide. Nicotinamide D-ribonucleotide + H2O <=> Nicotinamide-beta-riboside + Orthophosphate (R02323, EC 3.1.3.5). Catalysed by 5'-nucleotidase: PCL1606_19060, PCL1606_29820; 5'/3'-nucleotidase: PCL1606_30230, PCL1606_48960.
Nicotinamide D-ribonucleotide <=> NAD+. NAD+ + H2O <=> AMP + Nicotinamide D-ribonucleotide (R00103, EC 3.6.1.22, 3.6.1.9). Catalysed by NAD+ diphosphatase: PCL1606_27360; nucleoside triphosphate diphosphatase: PCL1606_17360.
Nicotinamide D-ribonucleotide <=> NAD+. ATP + Nicotinamide D-ribonucleotide <=> Diphosphate + NAD+ (R00137, EC 2.7.7.18). Catalysed by nicotinate-nucleotide adenylyltransferase: PCL1606_08100, PCL1606_37380.
Nicotinamide D-ribonucleotide <=> Nicotinate D-ribonucleotide. Nicotinamide D-ribonucleotide + H2O <=> Nicotinate D-ribonucleotide + Ammonia (R02322, EC 3.5.1.42). Catalysed by nicotinamide-nucleotide amidase: PCL1606_29200, PCL1606_48500.
Deoxyuridine <=> dUMP. dUMP + H2O <=> Deoxyuridine + Orthophosphate (R02102, EC 3.1.3.5). Catalysed by 5'-nucleotidase: PCL1606_19060, PCL1606_29820; 5'/3'-nucleotidase: PCL1606_30230, PCL1606_48960.
(R)-Lactaldehyde <=> Methylglyoxal. (R)-Lactaldehyde + NAD+ <=> Methylglyoxal + NADH + H+ (R02527, EC 1.1.1.79). Catalysed by glyoxylate/hydroxypyruvate reductase: PCL1606_20250.
(R)-S-Lactoylglutathione <=> Methylglyoxal. (R)-S-Lactoylglutathione <=> Glutathione + Methylglyoxal (R02530, EC 4.4.1.5). Catalysed by lactoylglutathione lyase: PCL1606_26790, PCL1606_37320.
2-Keto-D-gluconic acid <=> 6-Phospho-2-dehydro-D-gluconate. ATP + 2-Keto-D-gluconic acid <=> ADP + 6-Phospho-2-dehydro-D-gluconate (R02658, EC 2.7.1.13). Catalysed by dehydrogluconokinase: PCL1606_27230.
6-Phospho-2-dehydro-D-gluconate <=> 6-Phospho-D-gluconate. 6-Phospho-D-gluconate + NAD+ <=> 6-Phospho-2-dehydro-D-gluconate + NADH + H+ (R02032, EC 1.1.1.43). Catalysed by phosphogluconate 2-dehydrogenase: PCL1606_27210.
6-Phospho-2-dehydro-D-gluconate <=> 6-Phospho-D-gluconate. 6-Phospho-D-gluconate + NADP+ <=> 6-Phospho-2-dehydro-D-gluconate + NADPH + H+ (R02034, EC 1.1.1.43). Catalysed by phosphogluconate 2-dehydrogenase: PCL1606_27210.
beta-D-Fructose 6-phosphate <=> alpha-D-Glucose 6-phosphate. alpha-D-Glucose 6-phosphate <=> beta-D-Fructose 6-phosphate (R02740, EC 5.3.1.9). Catalysed by glucose-6-phosphate isomerase: PCL1606_09890.
2-Deoxy-D-ribose 5-phosphate <=> Deoxyribose. 2-Deoxy-D-ribose 5-phosphate + ADP <=> Deoxyribose + ATP (R02750, EC 2.7.1.15). Catalysed by ribokinase: PCL1606_39540.
3-Oxoacyl-[acyl-carrier protein] <=> (3R)-3-Hydroxyacyl-[acyl-carrier protein]. (3R)-3-Hydroxyacyl-[acyl-carrier protein] + NADP+ <=> 3-Oxoacyl-[acyl-carrier protein] + NADPH + H+ (R02767, EC 1.1.1.100). Catalysed by 3-oxoacyl-[acyl-carrier protein] reductase: PCL1606_04840, PCL1606_11710, PCL1606_14090, PCL1606_28130, PCL1606_29540, PCL1606_41890, PCL1606_42960, PCL1606_53860, PCL1606_56200, PCL1606_58170.
(3R)-3-Hydroxyacyl-[acyl-carrier protein] <=> trans-2,3-Dehydroacyl-[acyl-carrier protein]. (3R)-3-Hydroxyacyl-[acyl-carrier protein] <=> trans-2,3-Dehydroacyl-[acyl-carrier protein] + H2O (R10208, EC 4.2.1.59). Catalysed by 3-hydroxyacyl-[acyl-carrier protein] dehydratase / trans-2-decenoyl-[acyl-carrier protein] isomerase: PCL1606_43580; 3-hydroxyacyl-[acyl-carrier-protein] dehydratase: PCL1606_49140.
UDP-N-acetylmuramoyl-L-alanine <=> UDP-N-acetylmuramoyl-L-alanyl-D-glutamate. ATP + UDP-N-acetylmuramoyl-L-alanine + D-Glutamate <=> ADP + Orthophosphate + UDP-N-acetylmuramoyl-L-alanyl-D-glutamate (R02783, EC 6.3.2.9). Catalysed by UDP-N-acetylmuramoylalanine--D-glutamate ligase: PCL1606_12040.
UDP-N-acetylmuramoyl-L-alanyl-gamma-D-glutamyl-L-lysine <=> UDPMurNAc(oyl-L-Ala-D-gamma-Glu-L-Lys-D-Ala-D-Ala). ATP + UDP-N-acetylmuramoyl-L-alanyl-gamma-D-glutamyl-L-lysine + D-Alanyl-D-alanine <=> ADP + Orthophosphate + UDPMurNAc(oyl-L-Ala-D-gamma-Glu-L-Lys-D-Ala-D-Ala) (R04573, EC 6.3.2.10). Catalysed by UDP-N-acetylmuramoyl-tripeptide--D-alanyl-D-alanine ligase: PCL1606_12020.
UDPMurNAc(oyl-L-Ala-D-gamma-Glu-L-Lys-D-Ala-D-Ala) <=> MurAc(oyl-L-Ala-D-gamma-Glu-L-Lys-D-Ala-D-Ala)-diphospho-undecaprenol. UDPMurNAc(oyl-L-Ala-D-gamma-Glu-L-Lys-D-Ala-D-Ala) + di-trans,poly-cis-Undecaprenyl phosphate <=> UMP + MurAc(oyl-L-Ala-D-gamma-Glu-L-Lys-D-Ala-D-Ala)-diphospho-undecaprenol (R05629, EC 2.7.8.13). Catalysed by phospho-N-acetylmuramoyl-pentapeptide-transferase: PCL1606_12030.
MurAc(oyl-L-Ala-D-gamma-Glu-L-Lys-D-Ala-D-Ala)-diphospho-undecaprenol <=> Undecaprenyl-diphospho-N-acetylmuramoyl-(N-acetylglucosamine)-L-alanyl-gamma-D-glutamyl-L-lysyl-D-alanyl-D-alanine. MurAc(oyl-L-Ala-D-gamma-Glu-L-Lys-D-Ala-D-Ala)-diphospho-undecaprenol + UDP-N-acetyl-alpha-D-glucosamine <=> Undecaprenyl-diphospho-N-acetylmuramoyl-(N-acetylglucosamine)-L-alanyl-gamma-D-glutamyl-L-lysyl-D-alanyl-D-alanine + UDP (R05662, EC 2.4.1.227). Catalysed by UDP-N-acetylglucosamine--N-acetylmuramyl-(pentapeptide) pyrophosphoryl-undecaprenol N-acetylglucosamine transferase: PCL1606_12060.
XTP <=> Xanthosine 5'-phosphate. XTP + H2O <=> Xanthosine 5'-phosphate + Diphosphate (R02720, EC 3.6.1.66). Catalysed by XTP/dITP diphosphohydrolase: PCL1606_03660.
5-Hydroxyindoleacetaldehyde <=> Serotonin. Serotonin + H2O + Oxygen <=> 5-Hydroxyindoleacetaldehyde + Ammonia + Hydrogen peroxide (R02908, EC 1.4.3.4). Catalysed by monoamine oxidase: PCL1606_25450.
UDP-N-acetylmuramoyl-L-alanine <=> UDP-N-acetylmuramate. ATP + UDP-N-acetylmuramate + L-Alanine <=> ADP + Orthophosphate + UDP-N-acetylmuramoyl-L-alanine (R03193, EC 6.3.2.8). Catalysed by UDP-N-acetylmuramate--alanine ligase: PCL1606_12070.
4-Trimethylammoniobutanal <=> 4-Trimethylammoniobutanoate. 4-Trimethylammoniobutanal + NAD+ + H2O <=> 4-Trimethylammoniobutanoate + NADH + H+ (R03283, EC 1.2.1.3). Catalysed by aldehyde dehydrogenase (NAD+): PCL1606_34590, PCL1606_35160.
4-Trimethylammoniobutanoate <=> Carnitine. 4-Trimethylammoniobutanoate + 2-Oxoglutarate + Oxygen <=> Carnitine + Succinate + CO2 (R02397, EC 1.14.11.1). Catalysed by gamma-butyrobetaine dioxygenase: PCL1606_05050.
3-Hydroxyphenylacetate <=> 3,4-Dihydroxyphenylacetate. 3-Hydroxyphenylacetate + Oxygen + NADH + H+ <=> 3,4-Dihydroxyphenylacetate + NAD+ + H2O (R03299, EC 1.14.14.9). Catalysed by 4-hydroxyphenylacetate 3-monooxygenase: PCL1606_27180; flavin reductase (NADH): PCL1606_27170.
2-Carboxy-2,5-dihydro-5-oxofuran-2-acetate <=> 3-Carboxy-cis,cis-muconate (R03307, EC 5.5.1.2). Catalysed by 3-carboxy-cis,cis-muconate cycloisomerase: PCL1606_47600.
3-Carboxy-cis,cis-muconate <=> 3,4-Dihydroxybenzoate. 3,4-Dihydroxybenzoate + Oxygen <=> 3-Carboxy-cis,cis-muconate (R01631, EC 1.13.11.3). Catalysed by protocatechuate 3,4-dioxygenase, alpha subunit: PCL1606_08720; protocatechuate 3,4-dioxygenase, beta subunit: PCL1606_08710.
2-Carboxy-2,5-dihydro-5-oxofuran-2-acetate <=> 2-Oxo-2,3-dihydrofuran-5-acetate. 2-Carboxy-2,5-dihydro-5-oxofuran-2-acetate <=> 2-Oxo-2,3-dihydrofuran-5-acetate + CO2 (R03470, EC 4.1.1.44). Catalysed by 4-carboxymuconolactone decarboxylase: PCL1606_47580, PCL1606_52010.
3'-AMP <=> Adenosine. 3'-AMP + H2O <=> Adenosine + Orthophosphate (R01562, EC 3.1.3.6). Catalysed by 5'/3'-nucleotidase: PCL1606_30230, PCL1606_48960.
3'-UMP <=> Uridine. 3'-UMP + H2O <=> Uridine + Orthophosphate (R01877, EC 3.1.3.6). Catalysed by 5'/3'-nucleotidase: PCL1606_30230, PCL1606_48960.
Cyanate <=> Carbamate. Cyanate + H+ + HCO3- <=> CO2 + Carbamate (R03546, EC 4.2.1.104). Catalysed by cyanate lyase: PCL1606_21350.
Carbamate <=> Carbamoyl phosphate. ATP + Carbamate <=> ADP + Carbamoyl phosphate (R01395, EC 2.7.2.2, 6.3.5.5). Catalysed by carbamate kinase: PCL1606_15420; carbamoyl-phosphate synthase large subunit: PCL1606_52810; carbamoyl-phosphate synthase small subunit: PCL1606_52820.
Hydrogen selenide <=> Selenophosphoric acid. ATP + Hydrogen selenide + H2O <=> AMP + Selenophosphoric acid + Orthophosphate (R03595, EC 2.7.9.3). Catalysed by selenide, water dikinase: PCL1606_38700.
Glutaminyl-tRNA <=> L-Glutamine. ATP + L-Glutamine + tRNA(Gln) <=> AMP + Diphosphate + Glutaminyl-tRNA (R03652, EC 6.1.1.18). Catalysed by glutaminyl-tRNA synthetase: PCL1606_23310.
Aminoacetone <=> Methylglyoxal. Aminoacetone + H2O + Oxygen <=> Methylglyoxal + Ammonia + Hydrogen peroxide (R02529, EC 1.4.3.4). Catalysed by monoamine oxidase: PCL1606_25450.
Phylloquinone <=> Phylloquinol. Phylloquinone + NADH + H+ <=> Phylloquinol + NAD+ (R03816, EC 1.6.5.2). Catalysed by NAD(P)H dehydrogenase (quinone): PCL1606_26290, PCL1606_26430, PCL1606_34580, PCL1606_37520, PCL1606_53290; NAD(P)H dehydrogenase (quinone): PCL1606_17240, PCL1606_25700, PCL1606_26240.
Glutaminyl-tRNA <=> L-Glutamyl-tRNA(Gln). Glutaminyl-tRNA + L-Glutamate + Orthophosphate + ADP <=> L-Glutamyl-tRNA(Gln) + L-Glutamine + ATP + H2O (R03905, EC 6.3.5.7). Catalysed by aspartyl-tRNA(Asn)/glutamyl-tRNA(Gln) amidotransferase subunit A: PCL1606_51970; aspartyl-tRNA(Asn)/glutamyl-tRNA(Gln) amidotransferase subunit B: PCL1606_51980; aspartyl-tRNA(Asn)/glutamyl-tRNA(Gln) amidotransferase subunit C: PCL1606_51960.
3'-CMP <=> Cytidine. 3'-CMP + H2O <=> Cytidine + Orthophosphate (R02370, EC 3.1.3.6). Catalysed by 5'/3'-nucleotidase: PCL1606_30230, PCL1606_48960.
2-Hydroxyglutarate <=> 2-Hydroxyglutaryl-CoA. Acetyl-CoA + 2-Hydroxyglutarate <=> Acetate + 2-Hydroxyglutaryl-CoA (R04000, EC 2.8.3.12). Catalysed by glutaconate CoA-transferase, subunit A: PCL1606_47640; glutaconate CoA-transferase, subunit B: PCL1606_47630.
3-Hydroxyisovaleryl-CoA <=> 3-Methylcrotonyl-CoA. 3-Hydroxyisovaleryl-CoA <=> 3-Methylcrotonyl-CoA + H2O (R04137, EC 4.2.1.17). Catalysed by enoyl-CoA hydratase: PCL1606_30900, PCL1606_31540, PCL1606_57070; 3-hydroxyacyl-CoA dehydrogenase / enoyl-CoA hydratase / 3-hydroxybutyryl-CoA epimerase: PCL1606_41990; 3-hydroxyacyl-CoA dehydrogenase / enoyl-CoA hydratase / 3-hydroxybutyryl-CoA epimerase / enoyl-CoA isomerase: PCL1606_40950.
2-Aminoethylphosphonate <=> Phosphonoacetaldehyde. 2-Aminoethylphosphonate + Pyruvate <=> Phosphonoacetaldehyde + L-Alanine (R04152, EC 2.6.1.37). Catalysed by 2-aminoethylphosphonate-pyruvate transaminase: PCL1606_22840.
(2S,3S)-3-Hydroxy-2-methylbutanoyl-CoA <=> 2-Methylacetoacetyl-CoA. (2S,3S)-3-Hydroxy-2-methylbutanoyl-CoA + NAD+ <=> 2-Methylacetoacetyl-CoA + NADH + H+ (R04203, EC 1.1.1.35). Catalysed by 3-hydroxyacyl-CoA dehydrogenase / enoyl-CoA hydratase / 3-hydroxybutyryl-CoA epimerase: PCL1606_41990; 3-hydroxyacyl-CoA dehydrogenase / enoyl-CoA hydratase / 3-hydroxybutyryl-CoA epimerase / enoyl-CoA isomerase: PCL1606_40950.
(2S,3S)-3-Hydroxy-2-methylbutanoyl-CoA <=> 2-Methylbut-2-enoyl-CoA. (2S,3S)-3-Hydroxy-2-methylbutanoyl-CoA <=> 2-Methylbut-2-enoyl-CoA + H2O (R04204, EC 4.2.1.17). Catalysed by enoyl-CoA hydratase: PCL1606_30900, PCL1606_31540, PCL1606_57070; 3-hydroxyacyl-CoA dehydrogenase / enoyl-CoA hydratase / 3-hydroxybutyryl-CoA epimerase: PCL1606_41990; 3-hydroxyacyl-CoA dehydrogenase / enoyl-CoA hydratase / 3-hydroxybutyryl-CoA epimerase / enoyl-CoA isomerase: PCL1606_40950.
2-Methylbut-2-enoyl-CoA <=> (S)-2-Methylbutanoyl-CoA. (S)-2-Methylbutanoyl-CoA + Acceptor <=> 2-Methylbut-2-enoyl-CoA + Reduced acceptor (R03172, EC 1.3.8.1, 1.3.8.7). Catalysed by butyryl-CoA dehydrogenase: PCL1606_30910; acyl-CoA dehydrogenase: PCL1606_23180, PCL1606_34630, PCL1606_35360, PCL1606_41290.
4-Hydroxyphenylethanol <=> 4-Hydroxyphenylacetaldehyde. 4-Hydroxyphenylethanol + NAD+ <=> 4-Hydroxyphenylacetaldehyde + NADH + H+ (R04304, EC 1.1.1.90). Catalysed by aryl-alcohol dehydrogenase: PCL1606_21960, PCL1606_26250.
O-1-Alk-1-enyl-2-acyl-sn-glycero-3-phosphoethanolamine <=> 1-Alkenyl-2-acylglycerol. O-1-Alk-1-enyl-2-acyl-sn-glycero-3-phosphoethanolamine + H2O <=> 1-Alkenyl-2-acylglycerol + Ethanolamine phosphate (R07381, EC 3.1.4.3). Catalysed by phospholipase C: PCL1606_28780.
5-Hydroxyindoleacetaldehyde <=> 5-Hydroxyindoleacetate. 5-Hydroxyindoleacetaldehyde + NAD+ + H2O <=> 5-Hydroxyindoleacetate + H+ + NADH (R04903, EC 1.2.1.3). Catalysed by aldehyde dehydrogenase (NAD+): PCL1606_34590, PCL1606_35160.
5-Hydroxykynurenamine <=> 4,6-Dihydroxyquinoline. 5-Hydroxykynurenamine + H2O + Oxygen <=> 4,6-Dihydroxyquinoline + Ammonia + Hydrogen peroxide + H2O (R04908, EC 1.4.3.4). Catalysed by monoamine oxidase: PCL1606_25450.
Se-Methyl-L-selenocysteine <=> Methaneselenol. Se-Methyl-L-selenocysteine + H2O <=> Pyruvate + Ammonia + Methaneselenol (R09366, EC 4.4.1.1). Catalysed by cystathionine gamma-lyase: PCL1606_43660.
Selenohomocysteine <=> L-Selenomethionine. Selenohomocysteine + 5-Methyltetrahydropteroyltri-L-glutamate <=> L-Selenomethionine + Tetrahydropteroyltri-L-glutamate (R09365, EC 2.1.1.13, 2.1.1.14). Catalysed by 5-methyltetrahydrofolate--homocysteine methyltransferase: PCL1606_24640; 5-methyltetrahydropteroyltriglutamate--homocysteine methyltransferase: PCL1606_13590.
L-Selenomethionine <=> Methaneselenol. L-Selenomethionine + H2O <=> Methaneselenol + Ammonia + 2-Oxobutanoate (R04770, EC 4.4.1.1). Catalysed by cystathionine gamma-lyase: PCL1606_43660.
L-Selenomethionine <=> Selenomethionyl-tRNA(Met). ATP + L-Selenomethionine + tRNA(Met) <=> AMP + Diphosphate + Selenomethionyl-tRNA(Met) (R04773, EC 6.1.1.10). Catalysed by methionyl-tRNA synthetase: PCL1606_14070.
Guanosine 3'-phosphate <=> Guanosine. Guanosine 3'-phosphate + H2O <=> Guanosine + Orthophosphate (R02148, EC 3.1.3.6). Catalysed by 5'/3'-nucleotidase: PCL1606_30230, PCL1606_48960.
trans-3-Chloroacrylic acid <=> trans-3-Chloroallyl aldehyde. trans-3-Chloroallyl aldehyde + H2O <=> trans-3-Chloroacrylic acid + 2 H+ (R05237, EC 1.2.1.3). Catalysed by aldehyde dehydrogenase (NAD+): PCL1606_34590, PCL1606_35160.
trans-3-Chloroallyl aldehyde <=> trans-3-Chloro-2-propene-1-ol. trans-3-Chloro-2-propene-1-ol + NAD+ <=> trans-3-Chloroallyl aldehyde + NADH + H+ (R05233, EC 1.1.1.1). Catalysed by S-(hydroxymethyl)glutathione dehydrogenase / alcohol dehydrogenase: PCL1606_49000; alcohol dehydrogenase: PCL1606_47140.
cis-3-Chloroacrylic acid <=> cis-3-Chloroallyl aldehyde. cis-3-Chloroallyl aldehyde + H2O <=> cis-3-Chloroacrylic acid + 2 H+ (R05238, EC 1.2.1.3). Catalysed by aldehyde dehydrogenase (NAD+): PCL1606_34590, PCL1606_35160.
cis-3-Chloroallyl aldehyde <=> cis-3-Chloro-2-propene-1-ol. cis-3-Chloro-2-propene-1-ol + NAD+ <=> cis-3-Chloroallyl aldehyde + NADH + H+ (R05234, EC 1.1.1.1). Catalysed by S-(hydroxymethyl)glutathione dehydrogenase / alcohol dehydrogenase: PCL1606_49000; alcohol dehydrogenase: PCL1606_47140.
Chloroacetic acid <=> Chloroacetaldehyde. Chloroacetaldehyde + NAD+ + H2O <=> Chloroacetic acid + NADH + H+ (R05286, EC 1.2.1.3). Catalysed by aldehyde dehydrogenase (NAD+): PCL1606_34590, PCL1606_35160.
Chloroacetic acid <=> Glycolate. Chloroacetic acid + H2O <=> Glycolate + Hydrochloric acid (R05287, EC 3.8.1.2). Catalysed by 2-haloacid dehalogenase: PCL1606_39240.
Biuret <=> Urea-1-carboxylate. Biuret + H2O <=> Urea-1-carboxylate + Ammonia (R05563, EC 3.5.1.84). Catalysed by biuret amidohydrolase: PCL1606_38970.
D-Galactarate <=> 5-Dehydro-4-deoxy-D-glucarate. D-Galactarate <=> 5-Dehydro-4-deoxy-D-glucarate + H2O (R05608, EC 4.2.1.42). Catalysed by galactarate dehydratase: PCL1606_52030.
Cobalt-precorrin 3 <=> Cobalt-precorrin 4. Cobalt-precorrin 3 + S-Adenosyl-L-methionine <=> Cobalt-precorrin 4 + S-Adenosyl-L-homocysteine (R05809, EC 2.1.1.131). Catalysed by cobalt-precorrin 5A hydrolase / cobalt-factor III methyltransferase / precorrin-3B C17-methyltransferase: PCL1606_54360.
L-Allothreonine <=> Glycine. L-Allothreonine <=> Glycine + Acetaldehyde (R06171, EC 4.1.2.48). Catalysed by threonine aldolase: PCL1606_05290, PCL1606_16750.
2-Fluorobenzoate <=> 2-Fluorocyclohexadiene-cis,cis-1,2-diol-1-carboxylate. 2-Fluorobenzoate + NADH + H+ + Oxygen <=> 2-Fluorocyclohexadiene-cis,cis-1,2-diol-1-carboxylate + NAD+ (R08100, EC 1.14.12.10). Catalysed by benzoate/toluate 1,2-dioxygenase subunit alpha: PCL1606_21630; benzoate/toluate 1,2-dioxygenase subunit beta: PCL1606_21650.
3-Fluorobenzoate <=> 5-Fluorocyclohexadiene-cis,cis-1,2-diol-1-carboxylate. 3-Fluorobenzoate + NADH + H+ + Oxygen <=> 5-Fluorocyclohexadiene-cis,cis-1,2-diol-1-carboxylate + NAD+ (R08109, EC 1.14.12.10). Catalysed by benzoate/toluate 1,2-dioxygenase subunit alpha: PCL1606_21630; benzoate/toluate 1,2-dioxygenase subunit beta: PCL1606_21650.
5-Fluorocyclohexadiene-cis,cis-1,2-diol-1-carboxylate <=> 4-Fluorocatechol. 5-Fluorocyclohexadiene-cis,cis-1,2-diol-1-carboxylate + NAD+ <=> 4-Fluorocatechol + NADH + CO2 + H+ (R08112, EC 1.3.1.25). Catalysed by dihydroxycyclohexadiene carboxylate dehydrogenase: PCL1606_21670.
4-Fluorocatechol <=> 3-Fluoro-cis,cis-muconate. 4-Fluorocatechol + Oxygen <=> 3-Fluoro-cis,cis-muconate (R08115, EC 1.13.11.1). Catalysed by catechol 1,2-dioxygenase: PCL1606_21610.
3-Fluoro-cis,cis-muconate <=> 4-Fluoromuconolactone (R08116, EC 5.5.1.1). Catalysed by muconate cycloisomerase: PCL1606_21590.
4-Fluorobenzoate <=> 4-Fluorocyclohexadiene-cis,cis-1,2-diol-1-carboxylate. 4-Fluorobenzoate + NADH + H+ + Oxygen <=> 4-Fluorocyclohexadiene-cis,cis-1,2-diol-1-carboxylate + NAD+ (R08110, EC 1.14.12.10). Catalysed by benzoate/toluate 1,2-dioxygenase subunit alpha: PCL1606_21630; benzoate/toluate 1,2-dioxygenase subunit beta: PCL1606_21650.
4-Fluorocyclohexadiene-cis,cis-1,2-diol-1-carboxylate <=> 4-Fluorocatechol. 4-Fluorocyclohexadiene-cis,cis-1,2-diol-1-carboxylate + NAD+ <=> 4-Fluorocatechol + NADH + CO2 + H+ (R08113, EC 1.3.1.25). Catalysed by dihydroxycyclohexadiene carboxylate dehydrogenase: PCL1606_21670.
Ethanol <=> Acetaldehyde. Ethanol + Ubiquinone <=> Acetaldehyde + Ubiquinol (R09479, EC 1.1.5.5). Catalysed by alcohol dehydrogenase (quinone), cytochrome c subunit: PCL1606_60240.
FADH2 <=> FAD. FADH2 + NAD+ <=> FAD + NADH + H+ (R09748, EC 1.5.1.36). Catalysed by flavin reductase (NADH): PCL1606_27170.
Reduced riboflavin <=> Riboflavin. Reduced riboflavin + NAD+ <=> Riboflavin + NADH + H+ (R09750, EC 1.5.1.36). Catalysed by flavin reductase (NADH): PCL1606_27170.
1D-chiro-Inositol <=> 1-Keto-D-chiro-inositol. 1D-chiro-Inositol + NAD+ <=> 1-Keto-D-chiro-inositol + NADH + H+ (R09951, EC 1.1.1.369). Catalysed by myo-inositol 2-dehydrogenase / D-chiro-inositol 1-dehydrogenase: PCL1606_36160.
1-Keto-D-chiro-inositol <=> 2,4,6/3,5-Pentahydroxycyclohexanone (R09952, EC 5.3.99.11). Catalysed by 2-keto-myo-inositol isomerase: PCL1606_36180.
Linamarin <=> Acetone cyanohydrin. Linamarin + H2O <=> Acetone cyanohydrin + beta-D-Glucose (R10040, EC 3.2.1.21). Catalysed by beta-glucosidase: PCL1606_47300; beta-glucosidase: PCL1606_34240.
(2-Amino-1-hydroxyethyl)phosphonate <=> Glycine. (2-Amino-1-hydroxyethyl)phosphonate + Oxygen <=> Glycine + Orthophosphate (R10722, EC 1.13.11.78). Catalysed by 2-amino-1-hydroxyethylphosphonate dioxygenase (glycine-forming): PCL1606_03280.
(S)-2-Aminobutanoate <=> 2-Oxobutanoate. (S)-2-Aminobutanoate + 2-Oxoglutarate <=> 2-Oxobutanoate + L-Glutamate (R10991, EC 2.6.1.42). Catalysed by branched-chain amino acid aminotransferase: PCL1606_36780.
(S)-2-Aminobutanoate <=> gamma-L-Glutamyl-L-2-aminobutyrate. ATP + L-Glutamate + (S)-2-Aminobutanoate <=> ADP + Orthophosphate + gamma-L-Glutamyl-L-2-aminobutyrate (R10993, EC 6.3.2.2). Catalysed by glutamate---cysteine ligase: PCL1606_58020.
gamma-L-Glutamyl-L-2-aminobutyrate <=> Ophthalmate. ATP + gamma-L-Glutamyl-L-2-aminobutyrate + Glycine <=> ADP + Orthophosphate + Ophthalmate (R10994, EC 6.3.2.3). Catalysed by glutathione synthase: PCL1606_03830.
H. pylori KDO2-lipid IVA <=> Stearoyl-KDO2-lipid IVA. Octadecanoyl-[acyl-carrier protein] + H. pylori KDO2-lipid IVA <=> Stearoyl-KDO2-lipid IVA + Acyl-carrier protein (R12193, EC 2.3.1.-). Catalysed by Kdo2-lipid IVA lauroyltransferase/acyltransferase: PCL1606_17990, PCL1606_60640.
Acyl-[acyl-carrier protein] <=> Acyl phosphate. Acyl-[acyl-carrier protein] + Orthophosphate <=> Acyl phosphate + Acyl-carrier protein (R12240, EC 2.3.1.274). Catalysed by phosphate acyltransferase: PCL1606_42980.
Daidzin <=> Daidzein. Daidzin + H2O <=> Daidzein + beta-D-Glucose (R13051, EC 3.2.1.21). Catalysed by beta-glucosidase: PCL1606_47300; beta-glucosidase: PCL1606_34240.
Acyl-[acyl-carrier protein] + Malonyl-[acyl-carrier protein] <=> 3-Oxoacyl-[acyl-carrier protein] + CO2 + Acyl-carrier protein (R02768, EC 2.3.1.179, 2.3.1.41). Catalysed by 3-oxoacyl-[acyl-carrier-protein] synthase I: PCL1606_43590, PCL1606_56180; 3-oxoacyl-[acyl-carrier-protein] synthase II: PCL1606_11650, PCL1606_39350, PCL1606_42940, PCL1606_56210.

Other genes on the map
PCL1606_32660: cytochrome oxidase subunit I [K00404; EC 7.1.1.9]
PCL1606_41110: cytochrome oxidase subunit I [K00404; EC 7.1.1.9]
PCL1606_41150: cytochrome oxidase subunit I [K00404; EC 7.1.1.9]
PCL1606_41190: cytochrome CBB3 [K00406]
PCL1606_11870: iron-sulfur protein [K00411; EC 7.1.1.8]
PCL1606_58830: aminotransferase [K00507; EC 1.14.19.1]
PCL1606_60890: F0F1 ATP synthase subunit alpha [K02111; EC 7.1.2.2, 7.2.2.1]
PCL1606_60910: F0F1 ATP synthase subunit beta [K02112; EC 7.1.2.2, 7.2.2.1]
PCL1606_60170: cytochrome oxidase subunit I [K02274; EC 7.1.1.9]
PCL1606_60180: cytochrome B559 subunit alpha [K02275; EC 7.1.1.9]
PCL1606_60150: MFS transporter [K02276; EC 7.1.1.9]
PCL1606_55800: ADP-heptose:LPS heptosyl transferase [K02841; EC 2.4.99.23]
PCL1606_55810: ADP-heptose--LPS heptosyltransferase [K02843; EC 2.4.99.24]
PCL1606_55780: lipopolysaccharide core heptose(I) kinase RfaP [K02848; EC 2.7.1.235]
PCL1606_12000: cell division protein [K03587; EC 3.4.16.4]
PCL1606_03580: peptidoglycan transglycosylase [K03814; EC 2.4.99.28]
PCL1606_35110: rieske (2Fe-2S) protein [K03862; EC 1.14.13.82]
PCL1606_09600: FAD-dependent pyridine nucleotide-disulfide oxidoreductase [K03885; EC 1.6.5.9]
PCL1606_10110: penicillin-binding protein 1B [K05365; EC 2.4.99.28, 3.4.16.4]
PCL1606_56390: peptidase [K05366; EC 2.4.99.28, 3.4.16.4]
PCL1606_54100: penicillin-binding protein 1C [K05367; EC 2.4.99.28]
PCL1606_08130: penicillin-binding protein 2 [K05515; EC 3.4.16.4]
PCL1606_20210: penicillin-binding protein 2 [K05515; EC 3.4.16.4]
PCL1606_08170: D-alanyl-D-alanine carboxypeptidase [K07258; EC 3.4.16.4]
